AGORA2 Enterococcus faecium E8sv3: Cholesterol metabolism
Organism: Enterococcus faecium E8sv3
4 reactions and 4 genes.

- Dimethylallyl diphosphate + Isopentenyl diphosphate => Geranyl diphosphate + Diphosphate in the cytosol. Dimethylallyltranstransferase (EC 2.5.1.1), encoded by unknown genes and SI5_RS12245 and unknown gene. Rhea 22411; KEGG R01658; MetaNetX MNXR97512.
- Geranyl diphosphate + Isopentenyl diphosphate => Farnesyl diphosphate + Diphosphate in the cytosol. Geranyltranstransferase (EC 2.5.1.10), encoded by SI5_RS12245 and unknown genes. Rhea 19364; KEGG R02003; MetaNetX MNXR99634.
- Farnesyl diphosphate + Isopentenyl diphosphate => 2-trans,6-trans,10-trans-geranylgeranyl diphosphate(3-) + Diphosphate in the cytosol. Farnesyltranstransferase (EC 2.5.1.29), encoded by SI5_RS14770 or SI5_RS14775. MetaNetX MNXR55435.
- Farnesyl diphosphate + Isopentenyl diphosphate => Diphosphate + trans,trans,cis-Geranylgeranyl diphosphate in the cytosol. Farnesyltranstransferase (Trans, Trans, Cis-Geranylgeranyl Diphosphate-Generating) (EC 2.5.1.-), encoded by SI5_RS08360. MetaNetX MNXR99666.